Helicobacter pylori 26695_GCF_000307795.1.seed (wupeng1998/PEAR): Transport
Organism: Helicobacter pylori 26695
66 reactions and 56 genes.
The model file names no subsystems; reactions are grouped by the subsystem or pathway that their identifiers have in BiGG, VMH, KEGG or MetaCyc, so a group may be only a fragment of its pathway.

1. Transport of dicarboxylates, extracellular (rxn05561_c0), EC 2.A.56.-.-
   H+ [extracellular] + Fumarate [extracellular] ⇌ H+ [cytosol] + Fumarate [cytosol]
   Genes: WP_000227192.1

2. Urea transport via facilitate diffusion (rxn05667_c0)
   Urea [extracellular] ⇌ Urea [cytosol]
   Genes: WP_000901247.1

3. Transport of succinate, extracellular (rxn05654_c0), EC 2.A.56.-.-
   Succinate [extracellular] + H+ [extracellular] ⇌ Succinate [cytosol] + H+ [cytosol]
   Genes: WP_000227192.1

4. Succintate transport via proton symport (3 H) (rxn10157_c0)
   Succinate [extracellular] + 3 H+ [extracellular] ⇌ Succinate [cytosol] + 3 H+ [cytosol]
   Genes: WP_000227192.1

5. L-methionine R-oxide transport via ABC system (rxn05614_c0)
   H2O [cytosol] + ATP [cytosol] + L-methionine R-oxide [extracellular] → ADP [cytosol] + Phosphate [cytosol] + H+ [cytosol] + L-methionine R-oxide [cytosol]
   Genes: WP_000625456.1 and WP_001862559.1

6. glycine transport in/out via proton symport (rxn05582_c0), EC 2.A.3.1.-
   Glycine [extracellular] + H+ [extracellular] ⇌ Glycine [cytosol] + H+ [cytosol]
   Genes: WP_000447623.1

7. phosphate ABC transporter permease protein (rxn11268_c0)
   PPi [cytosol] + H+ [cytosol] → PPi [extracellular] + H+ [extracellular]
   Genes: WP_000403632.1

8. nitrite transport via diffusion (extracellular to periplasm) (rxn08999_c0)
   Nitrite [cytosol] ⇌ Nitrite [extracellular]
   Genes: WP_001263616.1

9. Na+/glutamate symport (rxn05298_c0)
   L-Glutamate [extracellular] + Na+ [extracellular] ⇌ L-Glutamate [cytosol] + Na+ [cytosol]
   Genes: WP_001155986.1

10. Branched chain amino acid:H+ symporter (Leucine) (rxn05243_c0)
   H+ [extracellular] + L-Leucine [extracellular] ⇌ H+ [cytosol] + L-Leucine [cytosol]
   Genes: WP_000928535.1

11. oligopeptide-transporting ATPase (rxn05539_c0), EC 3.6.3.23, 3.A.1.5.-
   H2O [cytosol] + ATP [cytosol] + Cys-Gly [extracellular] → ADP [cytosol] + Phosphate [cytosol] + H+ [cytosol] + Cys-Gly [cytosol]
   Genes: WP_000599885.1 or WP_000443358.1 or WP_001066780.1 or WP_000770472.1 or WP_000947999.1

12. nickel transport via ABC system (rxn05174_c0), EC 3.6.3.24, 7.2.2.i
   H2O [cytosol] + ATP [cytosol] + Ni2+ [extracellular] → ADP [cytosol] + Phosphate [cytosol] + H+ [cytosol] + Ni2+ [cytosol]
   Genes: WP_000780430.1 or WP_000116877.1

13. phosphate-transporting ATPase (rxn05145_c0), EC 3.6.3.27, 3.A.1.7.-, 7.3.2.1
   H2O [cytosol] + ATP [cytosol] + Phosphate [extracellular] → ADP [cytosol] + 2 Phosphate [cytosol] + H+ [cytosol]
   Genes: WP_000588225.1 or WP_000625017.1

14. nonpolar-amino-acid-transporting ATPase (rxn05219_c0), EC 3.6.3.22
   H2O [cytosol] + ATP [cytosol] + L-Methionine [extracellular] → ADP [cytosol] + Phosphate [cytosol] + L-Methionine [cytosol] + H+ [cytosol]
   Genes: WP_000259757.1 or (WP_000625456.1 and WP_001862559.1)

15. cytochrome oxidase bo3 (ubiquinol-8: 2.5 protons) (rxn10113_c0)
   0.5 O2 [cytosol] + 2.5 H+ [cytosol] + Ubiquinol-8 [cytosol] → H2O [cytosol] + 2.5 H+ [extracellular] + Ubiquinone-8 [cytosol]
   Genes: WP_000763654.1 and WP_000807891.1

16. Transport of deoxycytidine, extracellular (rxn05205_c0)
   H+ [extracellular] + Deoxycytidine [extracellular] ⇌ H+ [cytosol] + Deoxycytidine [cytosol]
   Genes: WP_000577889.1

17. Branched chain amino acid:H+ symporter (Isoleucine) (rxn05244_c0)
   H+ [extracellular] + L-Isoleucine [extracellular] ⇌ H+ [cytosol] + L-Isoleucine [cytosol]
   Genes: WP_000928535.1

18. SERt2 (rxn05307_c0), EC 2.A.42.-.-
   L-Serine [extracellular] + H+ [extracellular] ⇌ L-Serine [cytosol] + H+ [cytosol]
   Genes: WP_000046401.1

19. D-methionine transport via ABC system (rxn05183_c0), EC 7.4.2.j
   H2O [cytosol] + ATP [cytosol] + D-Methionine [extracellular] → ADP [cytosol] + Phosphate [cytosol] + H+ [cytosol] + D-Methionine [cytosol]
   Genes: WP_000625456.1 and WP_001862559.1

20. L-asparate transport via proton symport (3 H) (rxn10155_c0)
   L-Aspartate [extracellular] + 3 H+ [extracellular] ⇌ L-Aspartate [cytosol] + 3 H+ [cytosol]
   Genes: WP_000227192.1

21. Gly-Cys ABC transporters (rxn12848_c0), EC 3.A.1.5.-
   H2O [cytosol] + ATP [cytosol] + Gly-Cys [extracellular] → ADP [cytosol] + Phosphate [cytosol] + H+ [cytosol] + Gly-Cys [cytosol]
   Genes: WP_000889818.1

22. Xanthine ion-coupled transport (rxn05202_c0), EC 2.A.40.-.-
   H+ [extracellular] + XAN [extracellular] ⇌ H+ [cytosol] + XAN [cytosol]
   Genes: WP_000505472.1

23. NADH dehydrogenase (ubiquinone-8 & 3.5 protons) (rxn10122_c0), EC 1.6.5.3
   NADH [cytosol] + 4.5 H+ [cytosol] + Ubiquinone-8 [cytosol] ⇌ NAD [cytosol] + 3.5 H+ [extracellular] + Ubiquinol-8 [cytosol]
   Genes: WP_001862738.1 and WP_001159928.1 and OW489_RS06685 [WP_001183543.1] and WP_001277308.1 and WP_000068242.1 and OW489_RS06680 [WP_001183511.1] and WP_000464208.1 and WP_000579761.1 and WP_000904307.1 and WP_001118555.1 and OW489_RS06665 [WP_000819168.1] and WP_001200192.1 and WP_000632151.1

24. D-alanine transport via proton symport (rxn05494_c0), EC 2.A.3.1.-
   H+ [extracellular] + D-Alanine [extracellular] ⇌ H+ [cytosol] + D-Alanine [cytosol]
   Genes: WP_000447623.1

25. D-galactose transport in via proton symport (rxn05566_c0)
   H+ [extracellular] + Galactose [extracellular] ⇌ H+ [cytosol] + Galactose [cytosol]
   Genes: WP_001174195.1

26. iron (II) transport via diffusion (extracellular to periplasm) (rxn08475_c0)
   Fe2+ [cytosol] ⇌ Fe2+ [extracellular]
   Genes: WP_000659176.1

27. acetoacetate transport via proton symport (rxn05484_c0)
   H+ [extracellular] + Acetoacetate [extracellular] ⇌ H+ [cytosol] + Acetoacetate [cytosol]
   Genes: WP_000479410.1

28. Butyrate transport via proton symport, reversible (rxn05683_c0)
   H+ [extracellular] + Butyrate [extracellular] ⇌ H+ [cytosol] + Butyrate [cytosol]
   Genes: WP_000479410.1

29. L-lactate reversible transport via proton symport (rxn05602_c0)
   H+ [extracellular] + L-Lactate [extracellular] ⇌ H+ [cytosol] + L-Lactate [cytosol]
   Genes: WP_000398080.1 or WP_000889036.1

30. Inorganic phosphate transporter (rxn05312_c0), EC 2.A.20.-.-
   Phosphate [cytosol] + H+ [cytosol] → Phosphate [extracellular] + H+ [extracellular]
   Genes: WP_000403632.1

31. ATP phosphohydrolase (ferric-ion-transporting) (rxn05195_c0), EC 3.6.3.30, 7.2.2.e
   H2O [cytosol] + ATP [cytosol] + fe3 [extracellular] → ADP [cytosol] + Phosphate [cytosol] + H+ [cytosol] + fe3 [cytosol]
   Genes: WP_000961773.1 or WP_000961734.1

32. Proton sodium antiport (rxn05209_c0)
   H+ [cytosol] + Na+ [extracellular] ⇌ H+ [extracellular] + Na+ [cytosol]
   Genes: WP_000542869.1 or WP_001049644.1

33. Glycine betaine transport via proton symport, reversible (rxn05579_c0), EC 2.A.1.6.-
   H+ [extracellular] + BET [extracellular] ⇌ H+ [cytosol] + BET [cytosol]
   Genes: WP_042960818.1

34. cobalt (Co+2) transport via diffusion (extracellular to periplasm) (rxn08241_c0)
   Co2+ [cytosol] ⇌ Co2+ [extracellular]
   Genes: WP_000248522.1

35. L-methionine S-oxide transport via ABC system (rxn05613_c0)
   H2O [cytosol] + ATP [cytosol] + L-Methionine S-oxide [extracellular] → ADP [cytosol] + Phosphate [cytosol] + H+ [cytosol] + L-Methionine S-oxide [cytosol]
   Genes: WP_000625456.1 and WP_001862559.1

36. Transport of a-ketoglutarate, extracellular (rxn05493_c0), EC 2.A.1.6.-
   2-Oxoglutarate [extracellular] + H+ [extracellular] ⇌ 2-Oxoglutarate [cytosol] + H+ [cytosol]
   Genes: WP_001069529.1

37. cytochrome oxidase bd (menaquinol-8: 2 protons) (periplasm) (rxn08287_c0)
   0.5 O2 [cytosol] + 2 H+ [cytosol] + Menaquinol 8 [cytosol] → H2O [cytosol] + 2 H+ [extracellular] + Menaquinone 8 [cytosol]
   Genes: WP_000807891.1 or WP_000763654.1

38. sulfate transport in via proton symport (rxn05651_c0), EC 2.A.53.-.-
   Sulfate [extracellular] + H+ [extracellular] ⇌ Sulfate [cytosol] + H+ [cytosol]
   Genes: WP_001863018.1

39. potassium transport out via proton antiport (rxn05596_c0), EC 2.A.37.-.-
   H+ [extracellular] + K+ [cytosol] ⇌ H+ [cytosol] + K+ [extracellular]
   Genes: WP_000431914.1

40. L-valine transport in via proton symport (rxn05669_c0)
   H+ [extracellular] + L-Valine [extracellular] ⇌ H+ [cytosol] + L-Valine [cytosol]
   Genes: WP_000928535.1

41. Uracil permease (rxn05197_c0), EC 2.A.40.-.-
   H+ [extracellular] + Uracil [extracellular] ⇌ H+ [cytosol] + Uracil [cytosol]
   Genes: WP_000505472.1

42. Potassium uptake (rxn05206_c0), EC 1.A.1.-.-
   K+ [extracellular] ⇌ K+ [cytosol]
   Genes: WP_001238108.1

43. Maltose permease MAL31 (rxn05605_c0), EC 2.A.56.-.-
   H+ [extracellular] + L-Malate [extracellular] ⇌ H+ [cytosol] + L-Malate [cytosol]
   Genes: WP_000227192.1

44. L-lysine transport out via proton antiport reversible (rxn05305_c0)
   L-Lysine [cytosol] + H+ [extracellular] ⇌ L-Lysine [extracellular] + H+ [cytosol]
   Genes: WP_000498401.1

45. D-alanyl-D-alanine (DalaDala) transport via ABC system (periplasm) (rxn08098_c0), EC 3.6.3.23
   H2O [cytosol] + ATP [cytosol] + Ala-Ala [extracellular] → ADP [cytosol] + Phosphate [cytosol] + H+ [cytosol] + Ala-Ala [cytosol]
   Genes: WP_000599885.1 or WP_000443358.1 or WP_001066780.1 or WP_000770472.1 or WP_000947999.1

46. H2Ot5 (rxn05319_c0)
   H2O [cytosol] → H2O [extracellular]

47. O2 transport via diffusion (rxn05468_c0)
   O2 [extracellular] ⇌ O2 [cytosol]

48. Methanol diffusion (rxn10570_c0)
   Methanol [extracellular] ⇌ Methanol [cytosol]

49. CO2 transporter via diffusion (rxn05467_c0)
   CO2 [extracellular] ⇌ CO2 [cytosol]

50. calcium transport in/out via proton antiporter (rxn05514_c0), EC 2.A.19.-.-
   Ca2+ [extracellular] + H+ [cytosol] → Ca2+ [cytosol] + H+ [extracellular]

51. deoxyadenosine transport (rxn13822_c0)
   5'-Deoxyadenosine [extracellular] → 5'-Deoxyadenosine [cytosol]

52. ZN2t4 (rxn05315_c0)
   Zn2+ [extracellular] + H+ [cytosol] + K+ [cytosol] → Zn2+ [cytosol] + H+ [extracellular] + K+ [extracellular]

53. manganese transport in via proton symport (rxn05618_c0), EC 2.A.55.-.-
   Mn2+ [extracellular] + H+ [extracellular] → Mn2+ [cytosol] + H+ [cytosol]

54. 2obut transporter (mitochondrial) (rxn13195_c0)
   2-Oxobutyrate [cytosol] → 2-Oxobutyrate [extracellular]

55. Chloride/proton antiport (rxn08233_c0)
   H+ [cytosol] + 2 Cl- [extracellular] → H+ [extracellular] + 2 Cl- [cytosol]

56. TRANS-RXNBWI-115525 (rxn29260_c0)
   H+ [cytosol] + fe3 [extracellular] → H+ [extracellular] + fe3 [cytosol]

57. Na+/Proline-L symporter (rxn05221_c0)
   L-Proline [extracellular] + Na+ [extracellular] ⇌ L-Proline [cytosol] + Na+ [cytosol]
   Genes: WP_000510269.1

58. L-proline transport via diffusion (extracellular to periplasm) (rxn09193_c0)
   L-Proline [cytosol] ⇌ L-Proline [extracellular]
   Genes: WP_042960818.1

59. L-proline transport in via proton symport (rxn05638_c0)
   H+ [extracellular] + L-Proline [extracellular] ⇌ H+ [cytosol] + L-Proline [cytosol]
   Genes: WP_042960818.1

60. Copper transport via ABC system (rxn10481_c0)
   H2O [cytosol] + ATP [cytosol] + Cu2+ [extracellular] → ADP [cytosol] + Phosphate [cytosol] + Cu2+ [cytosol] + H+ [cytosol]
   Genes: WP_000664941.1

61. Copper-transporting ATPase (rxn05528_c0), EC 3.6.3.-, 3.6.3.4, 3.A.3.-.-
   H2O [cytosol] + ATP [cytosol] + Cu2+ [cytosol] → ADP [cytosol] + Phosphate [cytosol] + Cu2+ [extracellular] + H+ [cytosol]
   Genes: WP_000664941.1

62. magnesium transport in/out via permease (no H+) (rxn05616_c0), EC 1.A.35.-.-
   Mg [cytosol] ⇌ Mg [extracellular]
   Genes: WP_000248522.1

63. Mg2+-importing ATPase (rxn08924_c0), EC 3.6.3.2, 7.2.2.m
   H2O [cytosol] + ATP [cytosol] + Mg [extracellular] → ADP [cytosol] + Phosphate [cytosol] + H+ [cytosol] + Mg [cytosol]

64. magnesium (Mg+2) transport in/out via proton antiport (periplasm) (rxn08921_c0)
   2 H+ [cytosol] + Mg [extracellular] → 2 H+ [extracellular] + Mg [cytosol]

65. cytochrome-aa oxidase (2 protons translocated) (rxn14424_c0)
   cytochrome-aa-red [cytosol] + 0.5 O2 [cytosol] + 4 H+ [cytosol] → cytochrome-aa-ox [cytosol] + H2O [cytosol] + 2 H+ [extracellular]

66. cytochrome-aa reductase (menaquinol: 2 protons) (rxn14423_c0)
   Menaquinol 8 [cytosol] + cytochrome-aa-ox [cytosol] → 2 H+ [extracellular] + Menaquinone 8 [cytosol] + cytochrome-aa-red [cytosol]

Genes: WP_000227192.1, WP_000901247.1, WP_000625456.1, WP_001862559.1, WP_000447623.1, WP_000403632.1, WP_000510269.1, WP_001263616.1, WP_001155986.1, WP_000664941.1, WP_000928535.1, WP_000599885.1, WP_000443358.1, WP_001066780.1, WP_000770472.1, WP_000947999.1, WP_000780430.1, WP_000116877.1, WP_000588225.1, WP_000625017.1, WP_000259757.1, WP_000763654.1, WP_000807891.1, WP_000577889.1, WP_000046401.1, WP_000889818.1, WP_000505472.1, WP_001862738.1, WP_001159928.1, OW489_RS06685, WP_001277308.1, WP_000068242.1, OW489_RS06680, WP_000464208.1, WP_000579761.1, WP_000904307.1, WP_001118555.1, OW489_RS06665, WP_001200192.1, WP_000632151.1, WP_001174195.1, WP_000659176.1, WP_000479410.1, WP_000398080.1, WP_000889036.1, WP_042960818.1, WP_000961773.1, WP_000961734.1, WP_000542869.1, WP_001049644.1, WP_000248522.1, WP_001069529.1, WP_001863018.1, WP_000431914.1, WP_001238108.1, WP_000498401.1